One subsystem of AGORA2 Shigella flexneri K 218, a genome-scale metabolic model of Shigella flexneri K 218, version 2.01: 24 reactions and 24 genes.

1. Deoxyribokinase, EC 2.7.1.15
   ATP + 2-deoxy-D-ribose → 2-deoxy-D-ribose 5-phosphate(2-) + ADP + H+  (cytosol)
   Genes: SFK218_RS24100

2. 2-Deoxy-D-ribose-5-phosphate acetaldehyde-lyase, EC 4.1.2.4
   2-deoxy-D-ribose 5-phosphate(2-) ⇌ Acetaldehyde + Glyceraldehyde 3-phosphate  (cytosol)
   Genes: SFK218_RS01595

3. 2-dehydro-3-deoxy-D-gluconate-6-phosphate, EC 4.1.2.14
   2-Dehydro-3-deoxy-D-gluconate 6-phosphate ⇌ Glyceraldehyde 3-phosphate + Pyruvate  (cytosol)
   Genes: 766146.3.2175_1.peg

4. Transaldolase, EC 2.2.1.2
   Glyceraldehyde 3-phosphate + Sedoheptulose 7-phosphate ⇌ D-Erythrose 4-phosphate + D-Fructose 6-phosphate  (cytosol)
   Genes: 766146.3.1230_41.peg or 766146.3.350_41.peg or 766146.3.3519_41.peg

5. Sedoheptulose 1,7-bisphosphate D-glyceraldehyde-3-phosphate-lyase, EC 4.1.2.13
   Sedoheptulose 1,7-bisphosphate ⇌ Dihydroxyacetone phosphate + D-Erythrose 4-phosphate  (cytosol)
   Genes: SFK218_RS19660 or SFK218_RS15440

6. Transketolase, EC 2.2.1.1
   D-Erythrose 4-phosphate + D-xylulose 5-phosphate(2-) ⇌ D-Fructose 6-phosphate + Glyceraldehyde 3-phosphate  (cytosol)
   Genes: 766146.3.3520_42.peg or 766146.3.4006_42.peg

7. Transketolase, EC 2.2.1.1
   alpha-D-Ribose 5-phosphate + D-xylulose 5-phosphate(2-) ⇌ Glyceraldehyde 3-phosphate + Sedoheptulose 7-phosphate  (cytosol)
   Genes: 766146.3.3520_42.peg or 766146.3.4006_42.peg

8. ATPSedoheptulose 7-phosphate 1-phosphotransferase, EC 2.7.1.11
   ATP + Sedoheptulose 7-phosphate → ADP + H+ + Sedoheptulose 1,7-bisphosphate  (cytosol)
   Genes: SFK218_RS22840

9. 2-Deoxy-D-Ribose 1-Phosphate 1, 5-Phosphomutase Ec:5.4.2.7
   2-Deoxy-D-ribose 1-phosphate ⇌ 2-deoxy-D-ribose 5-phosphate(2-)  (cytosol)
   Genes: SFK218_RS01605

10. beta-D-Glucose-6-phosphateNADP+ 1-oxoreductase, EC 1.1.1.49
   beta-D-glucose 6-phosphate + NADP+ ⇌ 6-phospho-D-glucono-1,5-lactone + H+ + NADPH  (cytosol)
   Genes: 766146.3.2170_46.peg or 766146.3.2171_46.peg

11. 6-Phosphogluconolactonase, EC 3.1.1.31
   6-phospho-D-glucono-1,5-lactone + H2O → 6-Phospho-D-gluconate + H+  (cytosol)
   Genes: 766146.3.1457_32.peg

12. 6-phosphogluconate dehydratase, EC 4.2.1.12
   6-Phospho-D-gluconate → 2-Dehydro-3-deoxy-D-gluconate 6-phosphate + H2O  (cytosol)
   Genes: 766146.3.2172_2.peg or 766146.3.2174_2.peg

13. Phosphogluconate Dehydrogenase, EC 1.1.1.351, 1.1.1.44
   6-Phospho-D-gluconate + NADP+ → CO2 + NADPH + D-ribulose 5-phosphate(2-)  (cytosol)
   Genes: 766146.3.3040_18.peg

14. Ribulose 5-Phosphate 3-Epimerase, EC 5.1.3.1
   D-ribulose 5-phosphate(2-) ⇌ D-xylulose 5-phosphate(2-)  (cytosol)
   Genes: SFK218_RS26480

15. Ribose-5-Phosphate Isomerase, EC 5.3.1.6
   alpha-D-Ribose 5-phosphate ⇌ D-ribulose 5-phosphate(2-)  (cytosol)
   Genes: SFK218_RS19610

16. glucose 6-phosphate dehydrogenase
   D-Glucose 6-phosphate + NADP+ → 6-phospho-D-glucono-1,5-lactone + H+ + NADPH  (cytosol)
   Genes: 766146.3.2170_46.peg or 766146.3.2171_46.peg

17. Glucose dehydrogenase (ubiquinone-8 as acceptor), periplasmatic
   D-glucose [periplasm] + H2O [periplasm] + Ubiquinone-8 [cytosol] → D-gluconate [periplasm] + H+ [periplasm] + Ubiquinol-8 [cytosol]

18. gluconokinase, EC 2.7.1.12
   ATP + D-gluconate → 6-Phospho-D-gluconate + ADP + H+  (cytosol)
   Genes: SFK218_RS26200

19. Phosphopentomutase, EC 5.4.2.-, 5.4.2.2, 5.4.2.7
   alpha-D-Ribose 1-phosphate ⇌ alpha-D-Ribose 5-phosphate  (cytosol)
   Genes: SFK218_RS01605

20. Phosphoribosylpyrophosphate Synthetase, EC 2.7.6.1
   ATP + alpha-D-Ribose 5-phosphate ⇌ AMP + H+ + 5-Phospho-alpha-D-ribose 1-diphosphate  (cytosol)
   Genes: SFK218_RS09760

21. Ribokinase, EC 2.7.1.15
   ATP + D-ribose → ADP + H+ + alpha-D-Ribose 5-phosphate  (cytosol)
   Genes: SFK218_RS24100

22. D-Ribulokinase, EC 2.7.1.47
   ATP + D-ribulose → ADP + H+ + D-ribulose 5-phosphate(2-)  (cytosol)
   Genes: SFK218_RS02045

23. L-ribulokinase (L-ribulose), EC 2.7.1.16
   ATP + L-Ribulose → ADP + H+ + L-Ribulose 5-phosphate  (cytosol)
   Genes: SFK218_RS02045

24. Xylulokinase, EC 2.7.1.17
   ATP + D-xylulose → ADP + H+ + D-xylulose 5-phosphate(2-)  (cytosol)
   Genes: SFK218_RS25400

Genes: SFK218_RS24100, SFK218_RS01595, 766146.3.2175_1.peg, 766146.3.2172_2.peg, 766146.3.2174_2.peg, SFK218_RS19660, SFK218_RS15440, 766146.3.2170_46.peg, 766146.3.2171_46.peg, 766146.3.3040_18.peg, SFK218_RS26200, SFK218_RS22840, 766146.3.1457_32.peg, SFK218_RS01605, SFK218_RS09760, SFK218_RS02045, SFK218_RS26480, SFK218_RS19610, 766146.3.1230_41.peg, 766146.3.350_41.peg, 766146.3.3519_41.peg, 766146.3.3520_42.peg, 766146.3.4006_42.peg, SFK218_RS25400

Subsystem: Pentose phosphate pathway